AGORA2 Escherichia coli KTE222: Nucleotide interconversion
Organism: Escherichia coli KTE222
85 reactions and 71 genes.

1. 2,3-Cyclic UMP 3-nucleotidohydrolase, EC 3.1.4.16
   2,3-cyclic UMP(1-) + H2O -> 3-UMP(2-) + H+  (cytosol)
   Genes: A17I_RS14305

2. 2,3-Cyclic CMP 3-nucleotidohydrolase, EC 3.1.4.16
   2,3-Cyclic CMP + H2O -> 3-cmp + H+  (cytosol)
   Genes: A17I_RS14305

3. 2,3-Cyclic AMP 3-nucleotidohydrolase, EC 3.1.4.16
   2,3-Cyclic AMP + H2O -> 3-AMP(2-) + H+  (cytosol)
   Genes: A17I_RS14305

4. 2,3-Cyclic GMP 3-nucleotidohydrolase, EC 3.1.4.16
   2,3-Cyclic GMP + H2O -> 3-GMP + H+  (cytosol)
   Genes: A17I_RS14305

5. Adenylate Kinase, EC 2.7.4.3
   AMP + ATP <-> 2 ADP  (cytosol)
   Genes: 1181768.3.2431_17.peg

6. adenylate kinase (Inorganic triphosphate), EC 2.7.4.3
   AMP + triphosphate(5-) <-> ADP + Diphosphate  (cytosol)
   Genes: A17I_RS11085 or WP_001220233.1

7. Adentylate Kinase (GTP), EC 2.7.4.10, 2.7.4.4
   AMP + GTP <-> ADP + GDP  (cytosol)
   Genes: 1181768.3.2431_17.peg

8. Adenylate Cyclase, EC 4.6.1.1
   ATP -> 3,5-cyclic AMP(1-) + Diphosphate  (cytosol)
   Genes: (WP_000281680.1 or A17I_RS16420 or A17I_RS20080) or (WP_000281680.1 or A17I_RS16420 or A17I_RS20080)

9. 3, 5-Cyclic-Nucleotide Phosphodiesterase, EC 3.1.4.17, 3.1.4.53
   3,5-cyclic AMP(1-) + H2O -> AMP + H+  (cytosol)
   Genes: A17I_RS20180 or A17I_RS00155

10. ADPribose Diphosphatase, EC 3.6.1.13
   ADPribose + H2O -> AMP + 2 H+ + alpha-D-Ribose 5-phosphate  (cytosol)
   Genes: A17I_RS20170

11. AMP nucleosidase, EC 3.2.2.4
   AMP + H2O -> Adenine + alpha-D-Ribose 5-phosphate  (cytosol)
   Genes: A17I_RS03310 or WP_001060231.1

12. adenine deaminase, EC 3.5.4.2
   Adenine + H2O + H+ -> Hypoxanthine + Ammonium  (cytosol)
   Genes: A17I_RS17110 or WP_001065694.1

13. hypoxanthine dehydrogenase, EC 1.17.1.4
   H2O + Hypoxanthine + NAD+ -> H+ + NADH + Xanthine  (cytosol)
   Genes: A17I_RS11935 or A17I_RS21120 or A17I_RS21115 or A17I_RS21110

14. Purine-Nucleoside Phosphorylase (Xanthosine), EC 2.4.2.-, 2.4.2.1
   phosphate + xanthosine <-> alpha-D-Ribose 1-phosphate + Xanthine  (cytosol)
   Genes: A17I_RS13295 or WP_000224877.1

15. Purine-Nucleoside Phosphorylase (Adenosine), EC 2.4.2.1
   Adenosine + phosphate <-> Adenine + alpha-D-Ribose 1-phosphate  (cytosol)
   Genes: A17I_RS13295 or WP_000224877.1

16. Ap4A hydrolase, EC 3.6.1.41
   P(1),P(4)-bis(5-adenosyl) tetraphosphate(4-) + H2O -> 2 ADP + 2 H+  (cytosol)
   Genes: A17I_RS12985

17. 3, 5-Bisphosphate Nucleotidase, EC 3.1.3.7, 3.1.3.97
   H2O + adenosine 3,5-bismonophosphate(4-) -> AMP + phosphate  (cytosol)
   Genes: A17I_RS14300

18. 3,5-Cyclic-nucleotide 5-nucleotidohydrolase
   3,5-Cyclic nucleotide + H2O <-> Nucleoside 5-phosphate  (cytosol)
   Genes: A17I_RS20180 or A17I_RS00155

19. ATPcytidine 5-Phosphotransferase, EC 2.7.1.213, 2.7.1.48
   ATP + Cytidine -> ADP + CMP + H+  (cytosol)
   Genes: A17I_RS02845 or WP_001295424.1 or (A17I_RS21475 or WP_001774978.1)

20. cytidine kinase (GTP), EC 2.7.1.213, 2.7.1.48
   Cytidine + GTP -> CMP + GDP + H+  (cytosol)
   Genes: A17I_RS02845 or WP_001295424.1 or (A17I_RS21475 or WP_001774978.1)

21. Cytidylate Kinase (CMP), EC 2.7.4.14, 2.7.4.25
   ATP + CMP <-> ADP + CDP  (cytosol)
   Genes: WP_000125016.1 or A17I_RS08845

22. adenylate kinase (CTP)
   AMP + CTP <-> ADP + CDP  (cytosol)
   Genes: 1181768.3.2431_17.peg

23. Nucleoside-Diphosphate Kinase (ATP:CDP), EC 2.7.4.6
   ATP + CDP <-> ADP + CTP  (cytosol)
   Genes: A17I_RS00775 or WP_000963837.1

24. dCTP deaminase, EC 3.5.4.13
   CTP + H2O + H+ -> Ammonium + UTP  (cytosol)
   Genes: A17I_RS02850 or WP_001234767.1

25. CTP Synthase (NH3), EC 6.3.4.2
   ATP + Ammonium + UTP -> ADP + CTP + 2 H+ + phosphate  (cytosol)
   Genes: A17I_RS21590 or (WP_000207683.1 or A17I_RS19490)

26. ribonucleoside-triphosphate reductase (CTP), EC 1.17.4.2
   CTP + Reduced thioredoxin -> dCTP + H2O + Oxidized thioredoxin  (cytosol)
   Genes: A17I_RS14195

27. adenylate kinase (dCTP)
   AMP + dCTP <-> ADP + dCDP  (cytosol)
   Genes: 1181768.3.2431_17.peg

28. Cytidylate Kinase (dCMP), EC 2.7.4.13, 2.7.4.14, 2.7.4.25
   ATP + dCMP <-> ADP + dCDP  (cytosol)
   Genes: WP_000125016.1 or A17I_RS08845

29. Nucleoside-Diphosphate Kinase (ATP:dCDP), EC 2.7.4.6
   ATP + dCDP <-> ADP + dCTP  (cytosol)
   Genes: A17I_RS00775 or WP_000963837.1

30. dCTP deaminase, EC 3.5.4.13
   dCTP + H2O + H+ -> dUTP + Ammonium  (cytosol)
   Genes: A17I_RS02850 or WP_001234767.1

31. adenylate kinase (dUTP)
   AMP + dUTP <-> ADP + dUDP  (cytosol)
   Genes: 1181768.3.2431_17.peg

32. Nucleoside-Diphosphate Kinase (ATP:dUDP), EC 2.7.4.6
   ATP + dUDP <-> ADP + dUTP  (cytosol)
   Genes: A17I_RS00775 or WP_000963837.1

33. ATP:dUMP Phosphotransferase, EC 3.2.1.18
   ATP + dUMP <-> ADP + dUDP  (cytosol)
   Genes: A17I_RS17210 or A17I_RS14935 or WP_001295237.1

34. UTPcytidine 5-phosphotransferase, EC 2.7.1.48
   Cytidine + UTP -> CMP + H+ + UDP  (cytosol)
   Genes: A17I_RS02845 or WP_001295424.1 or (WP_001774978.1 or A17I_RS21475)

35. Nucleoside-Diphosphate Kinase (ATP:UDP), EC 2.7.4.6
   ATP + UDP <-> ADP + UTP  (cytosol)
   Genes: 1181768.3.4618_16.peg

36. ribonucleoside-triphosphate reductase (UTP), EC 1.17.4.2
   Reduced thioredoxin + UTP -> dUTP + H2O + Oxidized thioredoxin  (cytosol)
   Genes: A17I_RS14195

37. Uridine triphosphate:AMP phosphotransferase, EC 2.7.4.10
   AMP + UTP <-> ADP + UDP  (cytosol)
   Genes: 1181768.3.2431_17.peg

38. Ribonucleoside-Diphosphate Reductase (CDP), EC 1.17.4.1
   CDP + Reduced thioredoxin -> dCDP + H2O + Oxidized thioredoxin  (cytosol)
   Genes: A17I_RS02045 or (A17I_RS22115 and A17I_RS22125 and A17I_RS22120) or A17I_RS02050

39. Deoxyguanylate Kinase (dGMP:ATP), EC 2.7.4.12, 2.7.4.13, 2.7.4.8
   ATP + dGMP <-> ADP + dGDP  (cytosol)
   Genes: (A17I_RS17210 or A17I_RS14935 or WP_001295237.1) or (A17I_RS17210 or A17I_RS14935 or WP_001295237.1)

40. adenylate kinase (dGTP)
   AMP + dGTP <-> ADP + dGDP  (cytosol)
   Genes: 1181768.3.2431_17.peg

41. Nucleoside-Diphosphate Kinase (ATP:dGDP), EC 2.7.4.6
   ATP + dGDP <-> ADP + dGTP  (cytosol)
   Genes: A17I_RS00775 or WP_000963837.1

42. Deoxyuridine Kinase (ATP:Deoxyuridine), EC 2.7.1.145, 2.7.1.21
   ATP + Deoxyuridine -> ADP + dUMP + H+  (cytosol)
   Genes: (A17I_RS07365 or WP_000068067.1) or WP_001173673.1

43. Thymidylate Synthase, EC 2.1.1.45
   dUMP + 5,10-Methylenetetrahydrofolate -> 7,8-Dihydrofolate + dTMP  (cytosol)
   Genes: 1181768.3.237_20.peg

44. DTMP Kinase, EC 2.7.4.12, 2.7.4.13, 2.7.4.9
   ATP + dTMP -> ADP + dTDP  (cytosol)
   Genes: WP_001257000.1 or A17I_RS07945

45. adenylate kinase (dTTP)
   AMP + dTTP <-> ADP + dTDP  (cytosol)
   Genes: 1181768.3.2431_17.peg

46. Nucleoside-Diphosphate Kinase (ATP:dTDP), EC 2.7.4.6
   ATP + dTDP <-> ADP + dTTP  (cytosol)
   Genes: A17I_RS00775 or WP_000963837.1

47. Deoxyuridine Phosphorylase, EC 2.4.2.1, 2.4.2.2, 2.4.2.3, 2.4.2.4
   Deoxyuridine + phosphate <-> 2-Deoxy-D-ribose 1-phosphate + uracil  (cytosol)
   Genes: A17I_RS13295 or WP_000224877.1

48. guanosine-5-triphosphate,3-diphosphate diphosphatase, EC 3.6.1.40
   Guanosine 3-diphosphate 5-triphosphate + H2O -> H+ + phosphate + Guanosine 3,5-bis(diphosphate)  (cytosol)
   Genes: A17I_RS16560 or WP_001384924.1

49. guanosine-3,5-bis(diphosphate) 3-diphosphatase, EC 3.1.7.2
   H2O + Guanosine 3,5-bis(diphosphate) -> GDP + Diphosphate  (cytosol)
   Genes: A17I_RS17200 or A17I_RS21570

50. Inosine hydrolase, EC 3.2.2.8
   H2O + Inosine -> Hypoxanthine + D-ribose  (cytosol)
   Genes: A17I_RS13085 or A17I_RS02405

51. Nucleoside-Diphosphate Kinase (ATP:GDP), EC 2.7.4.6
   ATP + GDP <-> ADP + GTP  (cytosol)
   Genes: A17I_RS00775 or WP_000963837.1

52. Nucleoside-Diphosphate Kinase (ATP:DIDP), EC 2.7.4.6
   ATP + dIDP <-> ADP + dITP(4-)  (cytosol)
   Genes: WP_000963837.1

53. ATP:nucleoside-phosphate phosphotransferase
   ATP + Nucleoside phosphate <-> ADP + Nucleoside diphosphate  (cytosol)
   Genes: A17I_RS17210 or WP_001295237.1 or A17I_RS14935

54. 5-Nucleotidase (dAMP), EC 3.1.3.5, 3.1.3.89
   dAMP(2-) + H2O -> 2-deoxyadenosine + phosphate  (cytosol)
   Genes: A17I_RS11055

55. Deoxyadenosine Deaminase, EC 3.5.4.4
   2-deoxyadenosine + H2O + H+ -> Deoxyinosine + Ammonium  (cytosol)
   Genes: A17I_RS05175 or WP_000567478.1

56. 5-Nucleotidase (AMP), EC 3.1.3.5
   AMP + H2O -> Adenosine + phosphate  (cytosol)
   Genes: A17I_RS11055

57. Adenosine Kinase, EC 2.7.1.20, 2.7.1.74
   Adenosine + ATP -> ADP + AMP + H+  (cytosol)
   Genes: A17I_RS12735 or WP_001269520.1

58. 5-Nucleotidase (dGMP), EC 3.1.3.5, 3.1.3.89
   dGMP + H2O -> Deoxyguanosine + phosphate  (cytosol)
   Genes: A17I_RS11055

59. 3, 5-Cyclic-Nucleotide Phosphodiesterase, EC 3.1.4.17, 3.1.4.35
   3,5-cyclic GMP(1-) + H2O -> GMP + H+  (cytosol)
   Genes: A17I_RS20180 or A17I_RS00155

60. Guanylate Kinase (GMP:ATP), EC 2.7.4.8
   ATP + GMP <-> ADP + GDP  (cytosol)
   Genes: (A17I_RS17210 or WP_001295237.1 or A17I_RS14935) or (A17I_RS14935 or WP_001295237.1 or A17I_RS17210)

61. guanylate kinase (GMPdATP), EC 2.7.4.8
   dATP + GMP <-> dADP + GDP  (cytosol)
   Genes: WP_001295237.1 or A17I_RS14935 or A17I_RS17210

62. adenylate kinase (dATP)
   AMP + dATP <-> ADP + dADP  (cytosol)
   Genes: 1181768.3.2431_17.peg

63. Nucleoside-Diphosphate Kinase (ATP:dADP), EC 2.7.4.6
   ATP + dADP <-> ADP + dATP  (cytosol)
   Genes: A17I_RS00775 or WP_000963837.1

64. ATP:AMP Phosphotransferase Ec:2.7.4.11
   ATP + dAMP(2-) <-> ADP + dADP  (cytosol)
   Genes: A17I_RS11085 or WP_001220233.1

65. GMP Reductase, EC 1.7.1.7
   GMP + 2 H+ + NADPH -> IMP + NADP+ + Ammonium  (cytosol)
   Genes: 1181768.3.2077.peg

66. Adenylosuccinate Synthase, EC 6.3.4.4
   L-aspartate + GTP + IMP -> N6-(1,2-Dicarboxyethyl)-AMP + GDP + 2 H+ + phosphate  (cytosol)
   Genes: 1181768.3.1675.peg

67. IMP Dehydrogenase, EC 1.1.1.205
   H2O + IMP + NAD+ -> H+ + NADH + Xanthosine 5-phosphate  (cytosol)
   Genes: 1181768.3.4607_19.peg

68. GMP Synthase, EC 6.3.5.2
   ATP + L-glutamine + H2O + Xanthosine 5-phosphate -> AMP + L-glutamate + GMP + 2 H+ + Diphosphate  (cytosol)
   Genes: 1181768.3.4608_17.peg

69. 5-Nucleotidase (GMP), EC 3.1.3.5
   GMP + H2O -> Guanosine + phosphate  (cytosol)
   Genes: A17I_RS11055

70. Guanosine ribohydrolase, EC 3.2.2.1
   Guanosine + H2O -> Guanine + D-ribose  (cytosol)
   Genes: A17I_RS02405 or A17I_RS13085

71. guanosine kinase, EC 2.7.1.73
   ATP + Guanosine -> ADP + GMP + H+  (cytosol)
   Genes: A17I_RS11070

72. Guanosine Aminohydrolase, EC 3.5.4.15
   Guanosine + H2O + H+ <-> Ammonium + xanthosine  (cytosol)
   Genes: A17I_RS03015

73. Xanthosine hydrolase, EC 3.2.2.8
   H2O + xanthosine -> D-ribose + Xanthine  (cytosol)
   Genes: A17I_RS02405 or A17I_RS13085

74. 5-Nucleotidase (XMP), EC 3.1.3.5
   H2O + Xanthosine 5-phosphate -> phosphate + xanthosine  (cytosol)
   Genes: A17I_RS11055

75. Ribonucleoside-Diphosphate Reductase (ADP), EC 1.17.4.1
   ADP + Reduced thioredoxin -> dADP + H2O + Oxidized thioredoxin  (cytosol)
   Genes: A17I_RS02045 or (A17I_RS22120 and A17I_RS22115 and A17I_RS22125) or A17I_RS02050

76. Ribonucleoside-Diphosphate Reductase (GDP), EC 1.17.4.1
   GDP + Reduced thioredoxin -> dGDP + H2O + Oxidized thioredoxin  (cytosol)
   Genes: A17I_RS02045 or (A17I_RS22115 and A17I_RS22125 and A17I_RS22120) or A17I_RS02050

77. Ribonucleoside-Diphosphate Reductase (UDP), EC 1.17.4.1
   Reduced thioredoxin + UDP -> dUDP + H2O + Oxidized thioredoxin  (cytosol)
   Genes: A17I_RS02045 or (A17I_RS22115 and A17I_RS22125 and A17I_RS22120) or A17I_RS02050

78. ribonucleoside-triphosphate reductase (ATP), EC 1.17.4.2
   ATP + Reduced thioredoxin -> dATP + H2O + Oxidized thioredoxin  (cytosol)
   Genes: A17I_RS14195

79. ribonucleoside-triphosphate reductase (GTP), EC 1.17.4.2
   GTP + Reduced thioredoxin -> dGTP + H2O + Oxidized thioredoxin  (cytosol)
   Genes: A17I_RS14195

80. Sulfate Adenylyltransferase, EC 2.7.7.4
   ATP + H+ + sulfate -> 5-adenylyl sulfate(2-) + Diphosphate  (cytosol)
   Genes: 1181768.3.154_9.peg or 1181768.3.155_10.peg

81. Adenylyl-Sulfate Kinase, EC 2.7.1.25
   5-adenylyl sulfate(2-) + ATP -> ADP + H+ + Phosphoadenosine phosphosulfate  (cytosol)
   Genes: 1181768.3.153.peg

82. Thymidine Kinase (ATP:Thymidine), EC 2.7.1.145, 2.7.1.21
   ATP + Thymidine -> ADP + dTMP + H+  (cytosol)
   Genes: (A17I_RS07365 or WP_000068067.1) or WP_001173673.1

83. UMP Kinase, EC 2.7.4.14, 2.7.4.22, 2.7.4.4
   ATP + UMP <-> ADP + UDP  (cytosol)
   Genes: (A17I_RS11085 or WP_001220233.1) or (WP_001295237.1 or A17I_RS14935 or A17I_RS17210)

84. ITPcytidine 5-phosphotransferase, EC 2.7.4.14
   Cytidine + ITP(3-) -> CMP + H+ + IDP(3-)  (cytosol)
   Genes: (A17I_RS08845 or WP_000125016.1) or (WP_001774978.1 or A17I_RS21475)

85. Nucleoside-Diphosphate Kinase (ATP:IDP), EC 2.7.4.6
   ATP + IDP(3-) <-> ADP + ITP(3-)  (cytosol)
   Genes: A17I_RS00775 or WP_000963837.1

Genes: A17I_RS14305, A17I_RS17110, WP_001065694.1, 1181768.3.2431_17.peg, A17I_RS11085, WP_001220233.1, WP_000281680.1, A17I_RS16420, A17I_RS20080, A17I_RS12735, WP_001269520.1, A17I_RS20170, 1181768.3.153.peg, 1181768.3.1675.peg, A17I_RS03310, WP_001060231.1, A17I_RS12985, A17I_RS14300, A17I_RS20180, A17I_RS00155, A17I_RS21590, WP_000207683.1, A17I_RS19490, A17I_RS02845, WP_001295424.1, A17I_RS21475, WP_001774978.1, A17I_RS08845, WP_000125016.1, A17I_RS05175, WP_000567478.1, A17I_RS02850, WP_001234767.1, A17I_RS17210, A17I_RS14935, WP_001295237.1, WP_001257000.1, A17I_RS07945, A17I_RS07365, WP_000068067.1, WP_001173673.1, A17I_RS13295, WP_000224877.1, 1181768.3.2077.peg, 1181768.3.4608_17.peg, A17I_RS02405, A17I_RS13085, A17I_RS11070, A17I_RS16560, WP_001384924.1, A17I_RS11935, A17I_RS21120, A17I_RS21115, A17I_RS21110, 1181768.3.4607_19.peg, A17I_RS00775, WP_000963837.1, 1181768.3.4618_16.peg, A17I_RS11055, A17I_RS17200, A17I_RS21570, A17I_RS02045, A17I_RS22120, A17I_RS22115, A17I_RS22125, A17I_RS02050, A17I_RS14195, 1181768.3.154_9.peg, 1181768.3.155_10.peg, 1181768.3.237_20.peg, A17I_RS03015